Pyrimidine catabolism in Acinetobacter baumannii AB 2009 04 01 7
Subsystem of AGORA2 Acinetobacter baumannii AB 2009 04 01 7, a genome-scale metabolic model of Acinetobacter baumannii AB 2009 04 01 7, version 2.01. It holds 8 reactions and 5 genes.

1. DUTP Diphosphatase (DUTPDP), EC 3.6.1.-, 3.6.1.23, 3.6.1.9
   dUTP + H2O => dUMP + H+ + Diphosphate  (cytosol)
   Genes: B759_RS0117190
   Rhea 10251; KEGG R02100; MetaNetX MNXR97822

2. 5-Nucleotidase (dUMP) (NTD1), EC 3.1.3.5, 3.1.3.89
   dUMP + H2O => Deoxyuridine + phosphate  (cytosol)
   Genes: B759_RS0109260 or (B759_RS0115530 or B759_RS0111965)
   Rhea 29358; KEGG R02102; MetaNetX MNXR102028

3. 5-Nucleotidase (dCMP) (NTD3), EC 3.1.3.5, 3.1.3.89
   dCMP + H2O => Deoxycytidine + phosphate  (cytosol)
   Genes: B759_RS0109260
   Rhea 29366; KEGG R01664; MetaNetX MNXR102033

4. 5-Nucleotidase (CMP) (NTD4), EC 3.1.3.5, 3.1.3.91
   CMP + H2O => Cytidine + phosphate  (cytosol)
   Genes: B759_RS0109260
   Rhea 29370; KEGG R00511; MetaNetX MNXR102034

5. pyrimidine nucleoside phosphorylase cytosine (PYNP1r), EC 2.4.2.2
   cytosine + alpha-D-Ribose 1-phosphate <=> Cytidine + phosphate  (cytosol)
   MetaNetX MNXR4547

6. 5-Nucleotidase (dTMP) (NTD5), EC 3.1.3.35, 3.1.3.5, 3.1.3.89
   dTMP + H2O => phosphate + Thymidine  (cytosol)
   Genes: B759_RS0109260
   Rhea 11083; KEGG R01569; MetaNetX MNXR102035

7. P1,P4-Bis(5-nucleosyl)-tetraphosphate nucleotidohydrolase (UP4GH), EC 3.6.1.17
   H2O + P1,P4-Bis(5-uridyl) tetraphosphate; UppppU <=> 2 H+ + UMP + UTP  (cytosol)
   Genes: B759_RS0109705
   MetaNetX MNXR73713

8. 5-Nucleotidase (UMP) (NTD2), EC 3.1.3.5
   H2O + UMP => phosphate + Uridine  (cytosol)
   Genes: B759_RS0109260
   Rhea 29362; KEGG R00963; MetaNetX MNXR102032

Genes: B759_RS0117190, B759_RS0109260, B759_RS0115530, B759_RS0111965, B759_RS0109705